One subsystem of Path2Models BMID000000142215, a genome-scale metabolic model of Listeria monocytogenes L312: 2 reactions and 2 genes.
The model assigns no subsystems; reactions are grouped by the KEGG pathway of their KEGG reaction, so a group may be only a fragment of its pathway. Arrows are two-way because the pipeline did not curate directions.

1. L-Phenylalanine:2-oxoglutarate aminotransferase, EC 2.6.1.1, 2.6.1.24, 2.6.1.42, 2.6.1.5, 2.6.1.57, 2.6.1.58, 2.6.1.60, 2.6.1.7, 2.6.1.9
   2-oxoglutarate + L-phenylalanine <=> keto-phenylpyruvate + L-glutamate  (intracellular)
   Genes: LMOL312_1935 or LMOL312_1907
   KEGG R00694

2. L-phenylalanine:pyruvate aminotransferase, EC 2.6.1.58
   pyruvate + L-phenylalanine <=> keto-phenylpyruvate + L-alanine zwitterion  (intracellular)
   Genes: LMOL312_1907 or LMOL312_1935
   KEGG R00692

Subsystem: Tropane, piperidine and pyridine alkaloid biosynthesis